One subsystem of bsubtilis (hollowjellyfish0405/GEM-Analysis-gapseq-AlphaGEM-Zebrafish), a genome-scale metabolic model of an organism or community that the file does not name: 7 reactions and 8 genes.

- H2O + O2 + Glycine → H2O2 + Glyoxalate + NH3 in the cytosol. glycine:oxygen oxidoreductase (deaminating) (EC 1.4.3.3, 1.4.3.19), encoded by sp_O31616_O31616.
- L-Lysine ⇌ D-Lysine in the cytosol. lysine racemase (EC 5.1.1.10, 5.1.1.5), encoded by sp_P32960_P32960.
- PPi + alpha-Aminoadipoyl-C6-AMP → ATP + L-2-Aminoadipate in the cytosol. L-2-Aminoadipate-6-semialdehyde:NAD(P)+ 6-oxidoreductase (EC 1.2.1.31), encoded by sp_P27206_P27206 or sp_P94459_P94459 or sp_Q04747_Q04747.
- 2-Oxoglutarate + L-2-Aminoadipate ⇌ L-Glutamate + 2-Oxoadipate in the cytosol. L-2-Aminoadipate:2-oxoglutarate aminotransferase (EC 2.6.1.39), encoded by sp_P16524_P16524 or sp_P53001_P53001 or sp_Q795M6_Q795M6.
- H2O + NAD + 2-Aminoadipate 6-semialdehyde ⇌ 2 H+ + NADH + L-2-Aminoadipate in the cytosol. L-2-Aminoadipate-6-semialdehyde:NAD+ 6-oxidoreductase (EC 1.2.1.31), encoded by sp_P27206_P27206 or sp_P94459_P94459 or sp_Q04747_Q04747.
- H2O + NADP + 2-Aminoadipate 6-semialdehyde ⇌ 2 H+ + NADPH + L-2-Aminoadipate in the cytosol. L-2-Aminoadipate-6-semialdehyde:NADP+ 6-oxidoreductase (EC 1.2.1.31), encoded by sp_P27206_P27206 or sp_P94459_P94459 or sp_Q04747_Q04747.
- H2O + O2 + D-Alanine → Pyruvate + H2O2 + NH3 in the cytosol. D-alanine:oxygen oxidoreductase (deaminating) (EC 1.4.3.3, 1.4.3.19), encoded by sp_O31616_O31616.

Genes: sp_O31616_O31616, sp_P32960_P32960, sp_P16524_P16524, sp_P53001_P53001, sp_Q795M6_Q795M6, sp_P27206_P27206, sp_P94459_P94459, sp_Q04747_Q04747

Subsystem: L-lysine degradation V